AGORA2 Bacillus cereus 95: Biosynthesis of 12-, 14- and 16-membered macrolides
Organism: Bacillus cereus 95
3 reactions and 1 gene.

1. S-Adenosyl-L-methionine: Avermectin B2b aglycone methyltransferase
   Avermectin B2b aglycone + S-Adenosyl-L-methionine <=> S-Adenosyl-L-homocysteine + Avermectin A2b aglycone + H+  (cytosol)
   Genes: BCERE0016_RS06090

2. S-Adenosyl-L-methionine: Avermectin B1a aglycone methyltransferase
   Avermectin B1a aglycone + S-Adenosyl-L-methionine <=> S-Adenosyl-L-homocysteine + Avermectin A1a aglycone + H+  (cytosol)
   Genes: BCERE0016_RS06090

3. S-Adenosyl-L-methionine:  Avermectin B1b aglycone methyltransferase
   Avermectin B1b aglycone + S-Adenosyl-L-methionine <=> S-Adenosyl-L-homocysteine + Avermectin A1b aglycone + H+  (cytosol)
   Genes: BCERE0016_RS06090